Path2Models BMID000000142411: Tropane, piperidine and pyridine alkaloid biosynthesis
Organism: Listeria monocytogenes serotype 1/2a (strain 10403S)
2 reactions and 2 genes.
The model assigns no subsystems; reactions are grouped by the KEGG pathway of their KEGG reaction, so a group may be only a fragment of its pathway. Arrows are two-way because the pipeline did not curate directions.

reaction | equation | compartment | EC | gene rule | PMID
MNXR32168_i: L-Phenylalanine:2-oxoglutarate aminotransferase | 2-oxoglutarate + L-phenylalanine ⇌ keto-phenylpyruvate + L-glutamate | intracellular | 2.6.1.1, 2.6.1.24, 2.6.1.42, 2.6.1.5, 2.6.1.57, 2.6.1.58, 2.6.1.60, 2.6.1.7, 2.6.1.9 | LMRG_01072 or LMRG_01044 | -
MNXR8072_i: L-phenylalanine:pyruvate aminotransferase | pyruvate + L-phenylalanine ⇌ keto-phenylpyruvate + L-alanine zwitterion | intracellular | 2.6.1.58 | LMRG_01044 or LMRG_01072 | -

Genes: LMRG_01072, LMRG_01044